Soybean_GSMM (LucianaMartins26/DielModels): ascorbate glutathione cycle
Organism: an organism or community that the file does not name
16 reactions and 36 genes.
The model file names no subsystems; reactions are grouped by the subsystem or pathway that their identifiers have in BiGG, VMH, KEGG or MetaCyc, so a group may be only a fragment of its pathway.

1. Glutathione:dehydroascorbate oxidoreductase (1.8.5.1-RXN_c)
   2 GSH + L-dehydro-ascorbate => L-ascorbate + glutathione disulfide + H+  (cytosol)
   Genes: GN7V-48942 or GN7V-52337 or GN7V-63623 or GN7V-64803 or GN7V-65178 or GN7V-65483 or GN7V-65850 or GN7V-65899 or GN7V-66048 or GN7V-66098 or GN7V-66117 or GN7V-66372 or GN7V-66404 or GN7V-66953 or GN7V-67173 or GN7V-63573

2. L-ascorbate peroxidase (RXN-3521_c)
   2 L-ascorbate + hydrogen peroxide + 2 H+ => 2 monodehydroascorbate radical + 2 H2O  (cytosol)
   Genes: GN7V-64993 or GN7V-66229 or GN7V-66646 or GN7V-66899 or GN7V-67004 or GN7V-41364 or GN7V-41889 or GN7V-44035 or GN7V-46867 or GN7V-51371 or GN7V-51428 or GN7V-51969 or GN7V-53242 or GN7V-56637 or GN7V-57833 or GN7V-59729 or GN7V-61834 or GN7V-63811

3. monodehydroascorbate reductase (NADPH) (RXN-3522_c)
   2 monodehydroascorbate radical + NADPH => 2 L-ascorbate + NADP+ + H+  (cytosol)
   Genes: GN7V-44811 or GN7V-50498

4. L-ascorbate peroxidase (RXN-3523_c)
   2 monodehydroascorbate radical => L-ascorbate + L-dehydro-ascorbate + H+  (cytosol)

5. Glutathione:dehydroascorbate oxidoreductase (1.8.5.1-RXN_m)
   2 glutathione + L-dehydro-ascorbate => L-ascorbate + glutathione disulfide + H+  (mitochondrion)
   Genes: GN7V-48942 or GN7V-52337 or GN7V-63623 or GN7V-64803 or GN7V-65178 or GN7V-65483 or GN7V-65850 or GN7V-65899 or GN7V-66048 or GN7V-66098 or GN7V-66117 or GN7V-66372 or GN7V-66404 or GN7V-66953 or GN7V-67173 or GN7V-63573

6. L-ascorbate peroxidase (RXN-3521_m)
   2 L-ascorbate + hydrogen peroxide + 2 H+ => 2 monodehydroascorbate radical + 2 H2O  (mitochondrion)
   Genes: GN7V-64993 or GN7V-66229 or GN7V-66646 or GN7V-66899 or GN7V-67004 or GN7V-41364 or GN7V-41889 or GN7V-44035 or GN7V-46867 or GN7V-51371 or GN7V-51428 or GN7V-51969 or GN7V-53242 or GN7V-56637 or GN7V-57833 or GN7V-59729 or GN7V-61834 or GN7V-63811

7. monodehydroascorbate reductase (NADPH) (RXN-3522_m)
   2 monodehydroascorbate radical + NADPH => 2 L-ascorbate + NADP + H+  (mitochondrion)
   Genes: GN7V-44811 or GN7V-50498

8. L-ascorbate peroxidase (RXN-3523_m)
   2 monodehydroascorbate radical => L-ascorbate + L-dehydro-ascorbate + H+  (mitochondrion)

9. Glutathione:dehydroascorbate oxidoreductase (1.8.5.1-RXN_p)
   2 glutathione + L-dehydro-ascorbate => L-ascorbate + glutathione disulfide + H+  (compartment p)
   Genes: GN7V-48942 or GN7V-52337 or GN7V-63623 or GN7V-64803 or GN7V-65178 or GN7V-65483 or GN7V-65850 or GN7V-65899 or GN7V-66048 or GN7V-66098 or GN7V-66117 or GN7V-66372 or GN7V-66404 or GN7V-66953 or GN7V-67173 or GN7V-63573

10. L-ascorbate peroxidase (RXN-3521_p)
   2 L-ascorbate + hydrogen peroxide + 2 H+ => 2 monodehydroascorbate radical + 2 H2O  (compartment p)
   Genes: GN7V-64993 or GN7V-66229 or GN7V-66646 or GN7V-66899 or GN7V-67004 or GN7V-41364 or GN7V-41889 or GN7V-44035 or GN7V-46867 or GN7V-51371 or GN7V-51428 or GN7V-51969 or GN7V-53242 or GN7V-56637 or GN7V-57833 or GN7V-59729 or GN7V-61834 or GN7V-63811

11. monodehydroascorbate reductase (NADPH) (RXN-3522_p)
   2 monodehydroascorbate radical + NADPH => 2 L-ascorbate + NADP + H+  (compartment p)
   Genes: GN7V-44811 or GN7V-50498

12. L-ascorbate peroxidase (RXN-3523_p)
   2 monodehydroascorbate radical => L-ascorbate + L-dehydro-ascorbate + H+  (compartment p)

13. Glutathione:dehydroascorbate oxidoreductase (1.8.5.1-RXN_x)
   2 glutathione + L-dehydro-ascorbate => L-ascorbate + glutathione disulfide + H+  (compartment x)
   Genes: GN7V-48942 or GN7V-52337 or GN7V-63623 or GN7V-64803 or GN7V-65178 or GN7V-65483 or GN7V-65850 or GN7V-65899 or GN7V-66048 or GN7V-66098 or GN7V-66117 or GN7V-66372 or GN7V-66404 or GN7V-66953 or GN7V-67173 or GN7V-63573

14. L-ascorbate peroxidase (RXN-3521_x)
   2 L-ascorbate + hydrogen peroxide + 2 H+ => 2 monodehydroascorbate radical + 2 H2O  (compartment x)
   Genes: GN7V-64993 or GN7V-66229 or GN7V-66646 or GN7V-66899 or GN7V-67004 or GN7V-41364 or GN7V-41889 or GN7V-44035 or GN7V-46867 or GN7V-51371 or GN7V-51428 or GN7V-51969 or GN7V-53242 or GN7V-56637 or GN7V-57833 or GN7V-59729 or GN7V-61834 or GN7V-63811

15. monodehydroascorbate reductase (NADPH) (RXN-3522_x)
   2 monodehydroascorbate radical + NADPH => 2 L-ascorbate + NADP+ + H+  (compartment x)
   Genes: GN7V-44811 or GN7V-50498

16. L-ascorbate peroxidase (RXN-3523_x)
   2 monodehydroascorbate radical => L-ascorbate + L-dehydro-ascorbate + H+  (compartment x)

Genes: GN7V-48942, GN7V-52337, GN7V-63623, GN7V-64803, GN7V-65178, GN7V-65483, GN7V-65850, GN7V-65899, GN7V-66048, GN7V-66098, GN7V-66117, GN7V-66372, GN7V-66404, GN7V-66953, GN7V-67173, GN7V-63573, GN7V-64993, GN7V-66229, GN7V-66646, GN7V-66899, GN7V-67004, GN7V-41364, GN7V-41889, GN7V-44035, GN7V-46867, GN7V-51371, GN7V-51428, GN7V-51969, GN7V-53242, GN7V-56637, GN7V-57833, GN7V-59729, GN7V-61834, GN7V-63811, GN7V-44811, GN7V-50498